Histidine metabolism in [Clostridium] asparagiforme == lavalense (metagenomic species pangenome msp_0360)
Subsystem of Gut microbiome atlas model msp_0360, a genome-scale metabolic model of [Clostridium] asparagiforme == lavalense (metagenomic species pangenome msp_0360). It holds 6 reactions.
The model file names no subsystems; reactions are grouped by the subsystem or pathway that their identifiers have in BiGG, VMH, KEGG or MetaCyc, so a group may be only a fragment of its pathway.

1. 1-(5-Phospho-D-ribosyl)-ATP:pyrophosphate phosphoribosyl-transferase (rxn00789), EC 2.4.2.17
   ATP + PRPP → PPi + Phosphoribosyl-ATP  (cytosol)

2. Phosphoribosyl-ATP pyrophosphohydrolase (rxn02834), EC 3.6.1.31
   H2O + Phosphoribosyl-ATP → PPi + Phosphoribosyl-AMP  (cytosol)

3. 1-(5-phospho-D-ribosyl)-AMP 1,6-hydrolase (rxn02835), EC 3.5.4.19
   H2O + Phosphoribosyl-AMP ⇌ phosphoribosylformiminoaicar-phosphate  (cytosol)

4. 4-imidazolone-5-propanoate amidohydrolase (rxn01642), EC 3.5.2.7
   H2O + 4-Imidazolone-5-propanoate → N-Formimino-L-glutamate  (cytosol)

5. L-Histidinol-phosphate phosphohydrolase (rxn02160), EC 3.1.3.15
   H2O + L-histidinol-phosphate → Phosphate + H+ + L-Histidinol  (cytosol)

6. 5-Amino-2-oxopentanoate:2-oxoglutarate aminotransferase (rxn02320), EC 2.6.1.9
   2-Oxoglutarate + L-histidinol-phosphate ⇌ L-Glutamate + imidazole acetol-phosphate  (cytosol)